D-Amino acid metabolism - Burkholderia ambifaria MC40-6
KEGG pathway bac00470
Organism: Burkholderia ambifaria MC40-6 (Prokaryotes > Bacteria > Betaproteobacteria > Burkholderia)
Derived from the reference map by orthology, which does not show that the pathway is active here.
Class: Metabolism > Metabolism of other amino acids

[Hydroxyproline degradation, trans-4-hydroxy-L-proline => 2-oxoglutarate (module M00948, complete in this genome)]
1) Hydroxyproline <=> cis-4-Hydroxy-D-proline (R03296, EC 5.1.1.8). Catalysed by 4-hydroxyproline epimerase: BamMC406_3228, BamMC406_4031.
2) cis-4-Hydroxy-D-proline => 1-Pyrroline-4-hydroxy-2-carboxylate. cis-4-Hydroxy-D-proline + Acceptor <=> 1-Pyrroline-4-hydroxy-2-carboxylate + Reduced acceptor (R11428, EC 1.5.99.-). Catalysed by D-hydroxyproline dehydrogenase subunit beta: BamMC406_4032; D-hydroxyproline dehydrogenase subunit alpha: BamMC406_4034; D-hydroxyproline dehydrogenase subunit gamma: BamMC406_4033.
3) 1-Pyrroline-4-hydroxy-2-carboxylate => 2,5-Dioxopentanoate. 1-Pyrroline-4-hydroxy-2-carboxylate + H2O <=> 2,5-Dioxopentanoate + Ammonia (R02280, EC 3.5.4.22). Catalysed by 1-pyrroline-4-hydroxy-2-carboxylate deaminase: BamMC406_5868.
4) 2,5-Dioxopentanoate => 2-Oxoglutarate. 2,5-Dioxopentanoate + NADP+ + H2O <=> 2-Oxoglutarate + NADPH + H+ (R00264, EC 1.2.1.26). Catalysed by 2,5-dioxopentanoate dehydrogenase: BamMC406_4029, BamMC406_5206.

[D-Arginine racemization, D-arginine => L-arginine (module M00947, partly present)]
1) D-Arginine => 5-Guanidino-2-oxopentanoate. Reaction R11018. No gene is listed for this step.
2) 5-Guanidino-2-oxopentanoate => L-Arginine. 5-Guanidino-2-oxopentanoate + NADH + H+ + Ammonia <=> L-Arginine + NAD+ + H2O (R11031, EC 1.4.1.25). Catalysed by L-arginine dehydrogenase: BamMC406_0740. Alternatively: 5-Guanidino-2-oxopentanoate + NADPH + H+ + Ammonia <=> L-Arginine + NADP+ + H2O (R11032, EC 1.4.1.25). Catalysed by L-arginine dehydrogenase: BamMC406_0740.

[Further reactions]
  D-Ornithine <=> 5-Amino-2-oxopentanoic acid. D-Ornithine + 2-Oxo acid <=> 5-Amino-2-oxopentanoic acid + D-Amino acid (R02459, EC 2.6.1.21). Catalysed by D-alanine transaminase: BamMC406_2804.
  D-Arginine <=> 5-Guanidino-2-oxopentanoate. D-Arginine + 2-Oxo acid <=> 5-Guanidino-2-oxopentanoate + D-Amino acid (R02924, EC 2.6.1.21). Catalysed by D-alanine transaminase: BamMC406_2804.
  L-Arginine <=> D-Arginine (R00567, EC 5.1.1.10). Catalysed by amino-acid racemase: BamMC406_2053.
  L-Alanine <=> D-Alanine (R00401, EC 5.1.1.1). Catalysed by alanine racemase: BamMC406_1940, BamMC406_3976.
  D-Alanine <=> Pyruvate. D-Alanine + 2-Oxoglutarate <=> Pyruvate + D-Glutamate (R01148, EC 2.6.1.21). Catalysed by D-alanine transaminase: BamMC406_2804.
  D-Alanine => D-Alanyl-D-alanine. ATP + 2 D-Alanine <=> ADP + Orthophosphate + D-Alanyl-D-alanine (R01150, EC 6.3.2.4). Catalysed by D-alanine-D-alanine ligase: BamMC406_0490.
  D-Alanine <=> Pyruvate. D-Amino acid + Pyruvate <=> 2-Oxo acid + D-Alanine (R01344, EC 2.6.1.21). Catalysed by D-alanine transaminase: BamMC406_2804.
  L-Aspartate <=> D-Aspartate (R00491, EC 5.1.1.13). Catalysed by aspartate racemase: BamMC406_3987, BamMC406_5944, BamMC406_6141.
  L-Glutamine <=> D-Glutamine (R00579, EC 5.1.1.10). Catalysed by amino-acid racemase: BamMC406_2053.
  D-Glutamine => D-Glutamate. D-Glutamine + H2O <=> D-Glutamate + Ammonia (R01579, EC 3.5.1.2). Catalysed by glutaminase: BamMC406_4887.
  D-Glutamate => UDP-N-acetylmuramoyl-L-alanyl-D-glutamate. ATP + UDP-N-acetylmuramoyl-L-alanine + D-Glutamate <=> ADP + Orthophosphate + UDP-N-acetylmuramoyl-L-alanyl-D-glutamate (R02783, EC 6.3.2.9). Catalysed by UDP-N-acetylmuramoylalanine--D-glutamate ligase: BamMC406_0486.
  L-Glutamate <=> D-Glutamate (R00260, EC 5.1.1.3). Catalysed by glutamate racemase: BamMC406_2114.
  L-Serine <=> D-Serine (R00589, EC 5.1.1.10). Catalysed by amino-acid racemase: BamMC406_2053.
  L-Ornithine <=> D-Ornithine (R00672, EC 5.1.1.10). Catalysed by amino-acid racemase: BamMC406_2053.
  D-Phenylalanine => Phenylpyruvate. D-Phenylalanine + H2O + Quinone <=> Phenylpyruvate + Ammonia + Hydroquinone (R01374, EC 1.4.5.1). Catalysed by D-amino-acid dehydrogenase: BamMC406_0944.
  D-Phenylalanine <=> Phenylpyruvate. D-Phenylalanine + 2-Oxoglutarate <=> Phenylpyruvate + D-Glutamate (R01582, EC 2.6.1.21). Catalysed by D-alanine transaminase: BamMC406_2804.
  L-Cysteine <=> D-Cysteine (R00903, EC 5.1.1.10). Catalysed by amino-acid racemase: BamMC406_2053.
  L-Proline <=> D-Proline (R01255, EC 5.1.1.4). Catalysed by proline racemase: BamMC406_4243.
  LL-2,6-Diaminoheptanedioate <=> meso-2,6-Diaminoheptanedioate (R02735, EC 5.1.1.7). Catalysed by diaminopimelate epimerase: BamMC406_2994.
  meso-2,6-Diaminoheptanedioate => L-Lysine. meso-2,6-Diaminoheptanedioate <=> L-Lysine + CO2 (R00451, EC 4.1.1.20). Catalysed by diaminopimelate decarboxylase: BamMC406_4771.
  L-Lysine <=> D-Lysine (R00460, EC 5.1.1.10). Catalysed by amino-acid racemase: BamMC406_2053.
  D-Lysine => 6-Amino-2-oxohexanoate. D-Lysine + 2-Oxo acid <=> 6-Amino-2-oxohexanoate + D-Amino acid (R02851, EC 2.6.1.21). Catalysed by D-alanine transaminase: BamMC406_2804.

[Compounds on the reference map, across all species]
Pyruvate; L-Glutamate; 2-Oxoglutarate; Oxaloacetate; Glycine; L-Alanine; L-Lysine; L-Aspartate; L-Arginine; L-Glutamine; L-Serine; L-Methionine; L-Ornithine; L-Phenylalanine; Acetaldehyde; L-Cysteine; D-Alanine; Putrescine; L-Histidine; L-Proline; Phenylpyruvate; L-Threonine; D-Glutamate; D-Aspartate; 5-Aminopentanoate; 2,5-Dioxopentanoate; D-Ornithine; N-Acetyl-L-glutamate; LL-2,6-Diaminoheptanedioate; meso-2,6-Diaminoheptanedioate; UDP-N-acetylmuramoyl-L-alanyl-D-glutamate; D-Lysine; D-Serine; D-Proline; D-Arginine; D-Cysteine; D-Glutamine; D-Threonine; D-Methionine; D-Alanyl-D-alanine; 5-Amino-2-oxopentanoic acid; Hydroxyproline; 4-Methylthio-2-oxobutanoic acid; Bacitracin; Cadaverine; D-Lombricine; 5-Oxo-D-proline; D-Phenylalanine; N-Phospho-D-lombricine; 6-Amino-2-oxohexanoate; 2-Amino-4-oxopentanoic acid; cis-4-Hydroxy-D-proline; 1-Pyrroline-2-carboxylate; 5-Guanidino-2-oxopentanoate; 5-D-Glutamyl-D-glutamyl-peptide; (2R,4S)-2,4-Diaminopentanoate; O-D-Alanyl-poly(ribitol phosphate); 1-Pyrroline-4-hydroxy-2-carboxylate; D-Alanyl-alanyl-poly(glycerolphosphate); (2R,5S)-2,5-Diaminohexanoate; N-Acetyl-D-phenylalanine; 2-Amino-5-oxohexanoate; Linatine; 2-Oxo-4-hydroxy-5-aminovalerate; Pyrrole-2-carboxylate; D-Histidine; Staphylopine; (2S)-2-Amino-4-{[(1R)-1-carboxy-2-(1H-imidazol-4-yl)ethyl]amino}butanoate; N-Acetyl-D-glutamate

[Modules complete in this genome]
  Hydroxyproline degradation, trans-4-hydroxy-L-proline => 2-oxoglutarate (M00948)

[Related pathways]
  Glycolysis / Gluconeogenesis; Citrate cycle (TCA cycle); Alanine, aspartate and glutamate metabolism; Glycine, serine and threonine metabolism; Cysteine and methionine metabolism; Lysine biosynthesis; Lysine degradation; Arginine and proline metabolism; Histidine metabolism; Phenylalanine metabolism; Peptidoglycan biosynthesis; Pyruvate metabolism
